3-hydroxypropanoate/4-hydroxybutanate cycle in an organism or community that the file does not name
Subsystem of output_orthofinder_from_IAI1 (PaulineGHG/aucomana), a genome-scale metabolic model of an organism or community that the file does not name. It holds 7 reactions and 15 genes.

1. Acetyl-CoA acetyltransferase
   2 acetyl-CoA ⇌ CoA + acetoacetyl-CoA  (cytosol)
   Genes: (EcHS_A4068) or (EcHS_A1484) or (EcHS_A2493) or (EcHS_A2991)

2. putative 3-hydroxyacyl-CoA dehydrogenase
   (S)-3-hydroxybutanoyl-CoA + NAD+ ⇌ acetoacetyl-CoA + NADH + H+  (cytosol)
   Genes: (EcHS_A2492) or (EcHS_A4069) or (EcHS_A1482)

3. methylmalonyl-CoA mutase
   (R)-methylmalonyl-CoA ⇌ succinyl-CoA  (cytosol)
   Genes: EcHS_A3075

4. oxidoreductase subunit of the alternative pyrimidine degradation pathway
   3-oxopropanoate + NADPH + H+ → 3-hydroxypropanoate + NADP+  (cytosol)
   Genes: EcHS_A1123

5. carbonic anhydrase
   hydrogencarbonate + H+ ⇌ CO2 + H2O  (cytosol)
   Genes: (EcHS_A0130) or (EcHS_A0404)

6. acetyl-CoA carboxylase, biotin carboxylase subunit
   a [biotin carboxyl-carrier-protein dimer]-N6-biotinyl-L-lysine + hydrogencarbonate + ATP → phosphate + a [carboxyl-carrier protein dimer]-N6-carboxybiotinyl-L-lysine + ADP + H+  (cytosol)
   Genes: EcHS_A3448

7. putative semialdehyde dehydrogenase
   acetyl-CoA + a [carboxyl-carrier protein dimer]-N6-carboxybiotinyl-L-lysine → a [biotin carboxyl-carrier-protein dimer]-N6-biotinyl-L-lysine + malonyl-CoA  (cytosol)
   Genes: (EcHS_A2467) or (EcHS_A2470) or (EcHS_A0187)